Mycolic acid biosynthesis - Ligilactobacillus salivarius JCM1046
KEGG pathway lsj00074
Organism: Ligilactobacillus salivarius JCM1046 (Prokaryotes > Bacteria > Bacilli > Ligilactobacillus)
Derived from the reference map by orthology, which does not show that the pathway is active here.
Class: Metabolism > Lipid metabolism

Mycolic acids are alpha-alkyl, beta-hydroxy long-chain fatty acids, which are essential components of the cell walls of mycobacteria and related bacteria such as Nocardia and Rhodococcus. The structures of mycolic acids are composed of a meromycolic chain and an alpha-branch. Functional groups and carbon chain lengths vary depending on the genus, species and strain levels of bacteria. Corynebacteria also synthesize mycolic acids, called corynomycolic acids, which are shorter and less modified than mycobacterial mycolic acids. In mycobacteria, the biosynthetic pathway starts with de novo synthesis and elongation of fatty acids by FAS I and FAS II, respectively. FAS II products undergo further elongation, desaturation and modification to produce meromycolic acids, while carboxylation of very-long-chain acyl-CoA further elongated by FAS I yields carboxyacyl-CoA (alpha-branch). Mycolic beta-ketoester formed by condensation of the activated meromycolic chain and the carboxylated acyl chain, upon reduction, leads to the mature mycolate, TMM (trehalose monomycolate). Mycolyltransferase (Ag85) then catalyzes the transfer of a mycolate from TMM to the cell wall arabinogalactan and to other TMMs to form mAGP and TDM (trehalose dimycolate), respectively.

Reactions:
Malonyl-CoA + Acyl-carrier protein => Malonyl-[acyl-carrier protein]. Malonyl-CoA + Acyl-carrier protein <=> CoA + Malonyl-[acyl-carrier protein] (R01626, EC 2.3.1.39). Catalysed by [acyl-carrier-protein] S-malonyltransferase: fabD (LSJ_0482).
Apo-[acyl-carrier protein] => Acyl-carrier protein. CoA + Apo-[acyl-carrier protein] <=> Adenosine 3',5'-bisphosphate + Acyl-carrier protein (R01625, EC 2.7.8.7). Catalysed by holo-[acyl-carrier protein] synthase: acpS (LSJ_0342).
